One subsystem of AGORA2 Streptococcus pneumoniae 2080076, a genome-scale metabolic model of Streptococcus pneumoniae 2080076, version 2.01: 9 reactions and 1 gene.

1. 1-deoxy-D-xylulose 5-phosphate synthase, EC 4.1.3.37
   Glyceraldehyde 3-phosphate + H+ + Pyruvate => CO2 + 1-deoxy-D-xylulose 5-phosphate  (cytosol)
   MetaNetX MNXR55306

2. 1-deoxy-D-xylulose reductoisomerase, EC 1.1.1.267
   1-deoxy-D-xylulose 5-phosphate + H+ + NADPH => 2-C-methyl-D-erythritol 4-phosphate + NADP+  (cytosol)

3. 2-C-methyl-D-erythritol 4-phosphate cytidylyltransferase, EC 2.7.7.60
   2-C-methyl-D-erythritol 4-phosphate + CTP + H+ => 4-(cytidine 5-diphospho)-2-C-methyl-D-erythritol + Diphosphate  (cytosol)
   Genes: AMCSP16_RS08830
   MetaNetX MNXR69431

4. 4-(cytidine 5-diphospho)-2-C-methyl-D-erythritol kinase, EC 2.7.1.148
   4-(cytidine 5-diphospho)-2-C-methyl-D-erythritol + ATP => 2-phospho-4-(cytidine 5-diphospho)-2-C-methyl-D-erythritol + ADP + H+  (cytosol)
   MetaNetX MNXR1102

5. 2-C-methyl-D-erythritol 2,4-cyclodiphosphate synthase, EC 4.6.1.12
   2-phospho-4-(cytidine 5-diphospho)-2-C-methyl-D-erythritol => 2-C-methyl-D-erythritol 2,4-cyclodiphosphate + CMP  (cytosol)
   MetaNetX MNXR3474

6. 2C-methyl-D-erythritol 2,4 cyclodiphosphate dehydratase, EC 1.17.7.1
   2-C-methyl-D-erythritol 2,4-cyclodiphosphate + NADH => 1-hydroxy-2-methyl-2-(E)-butenyl 4-diphosphate + H2O + NAD+  (cytosol)
   MetaNetX MNXR55700

7. 1-hydroxy-2-methyl-2-(E)-butenyl 4-diphosphate reductase (dmpp), EC 1.17.1.2
   1-hydroxy-2-methyl-2-(E)-butenyl 4-diphosphate + H+ + NADH => Dimethylallyl diphosphate + H2O + NAD+  (cytosol)
   MetaNetX MNXR68731

8. prenyl transferase, EC 2.5.1.30
   Farnesyl diphosphate + 4 Isopentenyl diphosphate => all-trans-Heptaprenyl diphosphate + 4 Diphosphate  (cytosol)

9. all-trans-Heptaprenyltransferase, EC 2.5.1.90
   all-trans-Heptaprenyl diphosphate + Isopentenyl diphosphate => all-trans-Octaprenyl diphosphate + Diphosphate  (cytosol)
   MetaNetX MNXR74518

Subsystem: Terpenoid backbone biosynthesis